# Biosynthesis of secondary metabolites - Baekduia alba (part 3 of 3)
KEGG pathway bala01110
Organism: Baekduia alba (Prokaryotes > Bacteria > Actinomycetota > Baekduia)
Projected from a reference pathway through KEGG orthologs, so not all of it need apply to this organism.

## Further reactions
  sn-Glycerol 3-phosphate <=> Glycerone phosphate. sn-Glycerol 3-phosphate + NADP+ <=> Glycerone phosphate + NADPH + H+ (R00844, EC 1.1.1.94). Catalysed by glycerol-3-phosphate dehydrogenase (NAD(P)+): DSM104299_04524, gpsA.
  sn-Glycerol 3-phosphate <=> Glycerone phosphate. sn-Glycerol 3-phosphate + FAD <=> Glycerone phosphate + FADH2 (R00848, EC 1.1.5.3). Catalysed by glycerol-3-phosphate dehydrogenase: glpD2_1 (DSM104299_02339), glpD2_2 (DSM104299_05172), glpD1 (DSM104299_05198).
  D-Ribulose 5-phosphate <=> D-Xylulose 5-phosphate (R01529, EC 5.1.3.1). Catalysed by ribulose-phosphate 3-epimerase: rpe (DSM104299_02407).
  2-Polyprenyl-6-methoxy-1,4-benzoquinone <=> 2-Polyprenyl-3-methyl-6-methoxy-1,4-benzoquinone. 2-Polyprenyl-6-methoxy-1,4-benzoquinone + S-Adenosyl-L-methionine <=> 2-Polyprenyl-3-methyl-6-methoxy-1,4-benzoquinone + S-Adenosyl-L-homocysteine (R08774). Catalysed by demethylmenaquinone methyltransferase / 2-methoxy-6-polyprenyl-1,4-benzoquinol methylase: menG_1, menG_2.
  D-Fructose 6-phosphate <=> D-Fructose 1,6-bisphosphate. ATP + D-Fructose 6-phosphate <=> ADP + D-Fructose 1,6-bisphosphate (R00756, EC 2.7.1.11). Catalysed by ATP-dependent phosphofructokinase / diphosphate-dependent phosphofructokinase: pfp (DSM104299_00430).
  D-Glyceraldehyde 3-phosphate <=> Glycerone phosphate (R01015, EC 5.3.1.1). Catalysed by triosephosphate isomerase (TIM): tpiA (DSM104299_01647).
  D-Glyceraldehyde 3-phosphate <=> 3-Phospho-D-glyceroyl phosphate. D-Glyceraldehyde 3-phosphate + Orthophosphate + NAD+ <=> 3-Phospho-D-glyceroyl phosphate + NADH + H+ (R01061, EC 1.2.1.12). Catalysed by glyceraldehyde 3-phosphate dehydrogenase (phosphorylating): gap (DSM104299_01645).
  D-Glyceraldehyde 3-phosphate + D-Fructose 6-phosphate <=> D-Erythrose 4-phosphate + D-Xylulose 5-phosphate. D-Fructose 6-phosphate + D-Glyceraldehyde 3-phosphate <=> D-Erythrose 4-phosphate + D-Xylulose 5-phosphate (R01067, EC 2.2.1.1). Catalysed by transketolase: tkt (DSM104299_00113), aptA (DSM104299_05327), aptB (DSM104299_05328).
  D-Glyceraldehyde 3-phosphate + Sedoheptulose 7-phosphate <=> D-Xylulose 5-phosphate + D-Ribose 5-phosphate. Sedoheptulose 7-phosphate + D-Glyceraldehyde 3-phosphate <=> D-Ribose 5-phosphate + D-Xylulose 5-phosphate (R01641, EC 2.2.1.1). Catalysed by transketolase: tkt, aptA, aptB.
  D-Ribose 5-phosphate <=> 5-Phospho-alpha-D-ribose 1-diphosphate. ATP + D-Ribose 5-phosphate <=> AMP + 5-Phospho-alpha-D-ribose 1-diphosphate (R01049, EC 2.7.6.1). Catalysed by ribose-phosphate pyrophosphokinase: prs_1 (DSM104299_01086), prs_2 (DSM104299_03777).
  D-Ribose 5-phosphate <=> D-Ribulose 5-phosphate (R01056, EC 5.3.1.6). Catalysed by ribose 5-phosphate isomerase A: rpiA (DSM104299_01533); ribose 5-phosphate isomerase B: rpiB (DSM104299_01423).
  D-Glyceraldehyde 3-phosphate + Sedoheptulose 7-phosphate <=> D-Erythrose 4-phosphate + D-Fructose 6-phosphate. Sedoheptulose 7-phosphate + D-Glyceraldehyde 3-phosphate <=> D-Erythrose 4-phosphate + D-Fructose 6-phosphate (R08575, EC 2.2.1.2). Catalysed by transaldolase: tal (DSM104299_01342).
  D-Fructose 6-phosphate <=> D-Fructose 1,6-bisphosphate. D-Fructose 1,6-bisphosphate + H2O <=> D-Fructose 6-phosphate + Orthophosphate (R00762, EC 3.1.3.11). Catalysed by fructose-1,6-bisphosphatase II: glpX (DSM104299_01350).
  D-Fructose 6-phosphate <=> D-Fructose 1,6-bisphosphate. Diphosphate + D-Fructose 6-phosphate <=> Orthophosphate + D-Fructose 1,6-bisphosphate (R00764, EC 2.7.1.90). Catalysed by ATP-dependent phosphofructokinase / diphosphate-dependent phosphofructokinase: pfp.
  L-2-Aminoadipate <=> 2-Oxoadipate. L-2-Aminoadipate + 2-Oxoglutarate <=> 2-Oxoadipate + L-Glutamate (R01939, EC 2.6.1.39). Catalysed by 2-aminoadipate transaminase: lysN_1, lysN_3, lysN_4.
  2-Oxoadipate <=> Glutaryl-CoA. 2-Oxoadipate + CoA + NAD+ <=> Glutaryl-CoA + CO2 + NADH + H+ (R01933, EC 1.2.1.-). Catalysed by dihydrolipoyl dehydrogenase: lpdC_1, lpd_1, DSM104299_00910, lpdC_2.
  Glutaryl-CoA <=> Crotonoyl-CoA. Glutaryl-CoA + Electron-transferring flavoprotein <=> Crotonoyl-CoA + Reduced electron-transferring flavoprotein + CO2 (R02488, EC 1.3.8.6). Catalysed by glutaryl-CoA dehydrogenase: mmgC_6 (DSM104299_02082), mmgC_7 (DSM104299_02236).
  Indole <=> L-Tryptophan. L-Serine + Indole <=> L-Tryptophan + H2O (R00674, EC 4.2.1.20). Catalysed by tryptophan synthase alpha chain: trpA; tryptophan synthase beta chain: trpB.
  L-Arginine <=> Urea + L-Ornithine. L-Arginine + H2O <=> L-Ornithine + Urea (R00551, EC 3.5.3.1). Catalysed by arginase: arg_1 (DSM104299_01369), arg_2 (DSM104299_01635), hutG (DSM104299_04160), dcsB (DSM104299_04759).
  L-Arginine <=> Agmatine. L-Arginine <=> Agmatine + CO2 (R00566, EC 4.1.1.19). Catalysed by arginine decarboxylase: speA_1 (DSM104299_00663), DSM104299_00939, speA_2 (DSM104299_01476).
  Agmatine <=> N-Carbamoylputrescine. Agmatine + H2O <=> N-Carbamoylputrescine + Ammonia (R01416, EC 3.5.3.12). Catalysed by agmatine deiminase: aguA (DSM104299_01880).
  Propanoyl-CoA <=> (S)-Methylmalonyl-CoA. ATP + Propanoyl-CoA + HCO3- <=> ADP + Orthophosphate + (S)-Methylmalonyl-CoA (R01859, EC 6.4.1.3). Catalysed by acetyl-CoA/propionyl-CoA/long-chain acyl-CoA carboxylase, biotin carboxylase, biotin carboxyl carrier protein: carB_2, carB_3.
  Prephenate <=> 3-(4-Hydroxyphenyl)pyruvate. Prephenate + NAD+ <=> 3-(4-Hydroxyphenyl)pyruvate + CO2 + NADH + H+ (R01728, EC 1.3.1.12). Catalysed by prephenate dehydrogenase: DSM104299_02391.
  Isocitrate <=> Oxalosuccinate. Isocitrate + NADP+ <=> Oxalosuccinate + NADPH + H+ (R01899, EC 1.1.1.42). Catalysed by isocitrate dehydrogenase: icd (DSM104299_01047).
  Oxalosuccinate <=> 2-Oxoglutarate. Oxalosuccinate <=> 2-Oxoglutarate + CO2 (R00268, EC 1.1.1.42). Catalysed by isocitrate dehydrogenase: icd.
  (S)-Malate <=> Fumarate. (S)-Malate <=> Fumarate + H2O (R01082, EC 4.2.1.2). Catalysed by fumarate hydratase, class II: fumC (DSM104299_05688).
  alpha-D-Glucose 6-phosphate <=> beta-D-Glucose 6-phosphate (R02739, EC 5.3.1.9). Catalysed by glucose-6-phosphate isomerase: DSM104299_01341; glucose/mannose-6-phosphate isomerase: DSM104299_01463.
  beta-D-Glucose 6-phosphate <=> D-Glucono-1,5-lactone 6-phosphate. beta-D-Glucose 6-phosphate + NADP+ <=> D-Glucono-1,5-lactone 6-phosphate + NADPH + H+ (R02736, EC 1.1.1.363, 1.1.1.49). Catalysed by glucose-6-phosphate 1-dehydrogenase: zwf2 (DSM104299_01339), zwf (DSM104299_02290), zwf1 (DSM104299_03923).
  D-Glucono-1,5-lactone 6-phosphate <=> 6-Phospho-D-gluconate. D-Glucono-1,5-lactone 6-phosphate + H2O <=> 6-Phospho-D-gluconate (R02035, EC 3.1.1.31). Catalysed by 6-phosphogluconolactonase: pgl (DSM104299_01335).
  6-Phospho-D-gluconate <=> D-Ribulose 5-phosphate. 6-Phospho-D-gluconate + NADP+ <=> D-Ribulose 5-phosphate + CO2 + NADPH + H+ (R01528, EC 1.1.1.44). Catalysed by 6-phosphogluconate dehydrogenase: DSM104299_01340.
  6-Phospho-D-gluconate <=> D-Ribulose 5-phosphate. 6-Phospho-D-gluconate + NAD+ <=> D-Ribulose 5-phosphate + CO2 + NADH + H+ (R10221, EC 1.1.1.343). Catalysed by 6-phosphogluconate dehydrogenase: DSM104299_01340.
  beta-D-Glucose 6-phosphate <=> D-Glucono-1,5-lactone 6-phosphate. beta-D-Glucose 6-phosphate + NAD+ <=> D-Glucono-1,5-lactone 6-phosphate + NADH + H+ (R10907, EC 1.1.1.363). Catalysed by glucose-6-phosphate 1-dehydrogenase: zwf2, zwf, zwf1.
  alpha-D-Glucose 6-phosphate <=> beta-D-Fructose 6-phosphate (R02740, EC 5.3.1.9). Catalysed by glucose-6-phosphate isomerase: DSM104299_01341; glucose/mannose-6-phosphate isomerase: DSM104299_01463.
  alpha-D-Glucose 6-phosphate <=> D-Fructose 6-phosphate (R13199, EC 5.3.1.9). Catalysed by glucose-6-phosphate isomerase: DSM104299_01341; glucose/mannose-6-phosphate isomerase: DSM104299_01463.
  D-Glucose 6-phosphate <=> D-Glucose. ATP + D-Glucose <=> ADP + D-Glucose 6-phosphate (R00299, EC 2.7.1.2). Catalysed by glucokinase: glkA (DSM104299_01070), nagK (DSM104299_01343), mak (DSM104299_01534).
  D-Glucono-1,5-lactone <=> D-Gluconic acid. D-Glucono-1,5-lactone + H2O <=> D-Gluconic acid (R01519, EC 3.1.1.17). Catalysed by gluconolactonase: gnl_1 (DSM104299_00186), gnl_2 (DSM104299_04076).
  D-Gluconic acid <=> 6-Phospho-D-gluconate. ATP + D-Gluconic acid <=> ADP + 6-Phospho-D-gluconate (R01737, EC 2.7.1.12). Catalysed by gluconokinase: xylB_1 (DSM104299_00808).
  D-Glucose 6-phosphate <=> D-Fructose 6-phosphate (R00771, EC 5.3.1.9). Catalysed by glucose-6-phosphate isomerase: DSM104299_01341; glucose/mannose-6-phosphate isomerase: DSM104299_01463.
  D-Glucose 6-phosphate <=> 1D-myo-Inositol 3-phosphate (R07324, EC 5.5.1.4). Catalysed by myo-inositol-1-phosphate synthase: ino1 (DSM104299_00340).
  1D-myo-Inositol 3-phosphate <=> myo-Inositol. 1D-myo-Inositol 3-phosphate + H2O <=> myo-Inositol + Orthophosphate (R01187, EC 3.1.3.25). Catalysed by myo-inositol-1(or 4)-monophosphatase: suhB_1 (DSM104299_01963), suhB_2 (DSM104299_05614).
  myo-Inositol <=> 2,4,6/3,5-Pentahydroxycyclohexanone. myo-Inositol + NAD+ <=> 2,4,6/3,5-Pentahydroxycyclohexanone + NADH + H+ (R01183, EC 1.1.1.18). Catalysed by myo-inositol 2-dehydrogenase / D-chiro-inositol 1-dehydrogenase: iolG_3 (DSM104299_03370), iolG_7 (DSM104299_05245).
  Starch <=> D-Glucose 1-phosphate. Starch + Orthophosphate <=> Amylose + D-Glucose 1-phosphate (R02111, EC 2.4.1.1). Catalysed by glycogen phosphorylase: glgP (DSM104299_03119); 4-alpha-glucanotransferase: malQ (DSM104299_01242).
  Starch <=> Maltose + Dextrin. Starch <=> Dextrin + Maltose (R02112, EC 3.2.1.1). Catalysed by maltose alpha-D-glucosyltransferase / alpha-amylase: treS_1 (DSM104299_00500), treS_2 (DSM104299_01244).
  Maltodextrin <=> Maltose. Maltodextrin + H2O <=> Maltose (R11262, EC 3.2.1.1). Catalysed by maltose alpha-D-glucosyltransferase / alpha-amylase: treS_1, treS_2.
  alpha,alpha-Trehalose <=> D-Glucose. alpha,alpha-Trehalose + H2O <=> 2 D-Glucose (R00010, EC 3.2.1.28). Catalysed by alpha,alpha-trehalase: DSM104299_01326, DSM104299_01336, DSM104299_03915.
  L-Homoserine <=> O-Succinyl-L-homoserine. Succinyl-CoA + L-Homoserine <=> CoA + O-Succinyl-L-homoserine (R01777, EC 2.3.1.46). Catalysed by homoserine O-acetyltransferase/O-succinyltransferase: metXS (DSM104299_00850).
  O-Succinyl-L-homoserine <=> Succinate + L-Cystathionine. O-Succinyl-L-homoserine + L-Cysteine <=> L-Cystathionine + Succinate (R03260, EC 2.5.1.48). Catalysed by cystathionine gamma-synthase: metB (DSM104299_05618).
  Succinate <=> Succinyl-CoA. ATP + Succinate + CoA <=> ADP + Orthophosphate + Succinyl-CoA (R00405, EC 6.2.1.5). Catalysed by succinyl-CoA synthetase alpha subunit: sucD_1 (DSM104299_01892), sucD_2 (DSM104299_05416); succinyl-CoA synthetase beta subunit: sucC_1 (DSM104299_01893), sucC_2 (DSM104299_05415).
  Succinate <=> Fumarate. Quinone + Succinate <=> Hydroquinone + Fumarate (R02164, EC 1.3.5.1). Catalysed by succinate dehydrogenase flavoprotein subunit: sdhA (DSM104299_01032); succinate dehydrogenase iron-sulfur subunit: DSM104299_01031; succinate dehydrogenase cytochrome b subunit: sdhE (DSM104299_01030).
  L-Threonine <=> Glycine. L-Threonine <=> Glycine + Acetaldehyde (R00751, EC 4.1.2.48). Catalysed by threonine aldolase: ltaE (DSM104299_03794).
  L-Threonine <=> 2-Oxobutanoate. L-Threonine <=> 2-Oxobutanoate + Ammonia (R00996, EC 4.3.1.19). Catalysed by threonine dehydratase: psdht, tdcB.
  beta-Citronellol <=> (R)-(+)-Citronellal. beta-Citronellol + NAD+ <=> (R)-(+)-Citronellal + NADH + H+ (R10125, EC 1.1.1.-). Catalysed by citronellol/citronellal dehydrogenase: DSM104299_00805.
  Penicillin <=> Penicilloic acid. Penicillin + H2O <=> Penicilloic acid (R06363, EC 3.5.2.6). Catalysed by beta-lactamase class A: blaB (DSM104299_00933).
  Aminofructose 6-phosphate <=> Iminoerythrose 4-phosphate. Aminofructose 6-phosphate + D-Ribose 5-phosphate <=> Iminoerythrose 4-phosphate + Sedoheptulose 7-phosphate (R06590, EC 2.2.1.1). Catalysed by transketolase: tkt, aptA, aptB.
  AMP <=> ADP. ATP + AMP <=> 2 ADP (R00127, EC 2.7.4.3). Catalysed by adenylate kinase: adk (DSM104299_04852).
  IMP <=> 1-(5'-Phosphoribosyl)-5-formamido-4-imidazolecarboxamide. IMP + H2O <=> 1-(5'-Phosphoribosyl)-5-formamido-4-imidazolecarboxamide (R01127, EC 3.5.4.10). Catalysed by phosphoribosylaminoimidazolecarboxamide formyltransferase / IMP cyclohydrolase: purH (DSM104299_00388).
  IMP <=> Xanthosine 5'-phosphate. IMP + NAD+ + H2O <=> Xanthosine 5'-phosphate + NADH + H+ (R01130, EC 1.1.1.205). Catalysed by IMP dehydrogenase: DSM104299_04330.
  Xanthosine 5'-phosphate <=> Xanthine. Xanthosine 5'-phosphate + Diphosphate <=> Xanthine + 5-Phospho-alpha-D-ribose 1-diphosphate (R02142, EC 2.4.2.8). Catalysed by hypoxanthine phosphoribosyltransferase: hpt (DSM104299_04618).
  Xanthosine 5'-phosphate <=> Xanthosine. Xanthosine 5'-phosphate + H2O <=> Xanthosine + Orthophosphate (R02719, EC 3.1.3.5). Catalysed by 5'-nucleotidase: yhcR (DSM104299_05380); 5'-nucleotidase: hdpA (DSM104299_01543); 5'/3'-nucleotidase: surE (DSM104299_04835).
  Xanthosine <=> Xanthine. Xanthosine + Orthophosphate <=> Xanthine + alpha-D-Ribose 1-phosphate (R02297, EC 2.4.2.1). Catalysed by purine-nucleoside phosphorylase: xapA (DSM104299_01190); purine-nucleoside phosphorylase: deoD (DSM104299_04624).
  L-Asparagine <=> L-Aspartate. L-Asparagine + H2O <=> L-Aspartate + Ammonia (R00485, EC 3.5.1.1). Catalysed by L-asparaginase: udk (DSM104299_03362), ansA (DSM104299_05491).
  Sulfate <=> Adenylyl sulfate. ATP + Sulfate <=> Diphosphate + Adenylyl sulfate (R00529, EC 2.7.7.4). Catalysed by sulfate adenylyltransferase subunit 1: cysNC_2 (DSM104299_05403); sulfate adenylyltransferase subunit 2: cysD (DSM104299_05402).
  N-Acetylornithine <=> L-Ornithine. N-Acetylornithine + H2O <=> Acetate + L-Ornithine (R00669, EC 3.5.1.16). Catalysed by acetylornithine deacetylase: dapE_2 (DSM104299_02618).
  Ethanol <=> Acetaldehyde. Ethanol + NADP+ <=> Acetaldehyde + NADPH + H+ (R00746, EC 1.1.1.2). Catalysed by alcohol dehydrogenase (NADP+): adhA_1 (DSM104299_01910).
  Ethanol <=> Acetaldehyde. Ethanol + NAD+ <=> Acetaldehyde + NADH + H+ (R00754, EC 1.1.1.1). Catalysed by S-(hydroxymethyl)glutathione dehydrogenase / alcohol dehydrogenase: flhA_2 (DSM104299_01054); alcohol dehydrogenase, propanol-preferring: adhA_2 (DSM104299_02451).
  5-Phosphoribosylamine <=> 5-Phospho-alpha-D-ribose 1-diphosphate. 5-Phosphoribosylamine + Diphosphate + L-Glutamate <=> L-Glutamine + 5-Phospho-alpha-D-ribose 1-diphosphate + H2O (R01072, EC 2.4.2.14). Catalysed by amidophosphoribosyltransferase: purF (DSM104299_00379).
  L-Leucine <=> 4-Methyl-2-oxopentanoate. L-Leucine + H2O + NAD+ <=> 4-Methyl-2-oxopentanoate + Ammonia + NADH + H+ (R01088, EC 1.4.1.9). Catalysed by leucine dehydrogenase: ldh_1, ldh_2.
  L-Leucine <=> 4-Methyl-2-oxopentanoate. L-Leucine + 2-Oxoglutarate <=> 4-Methyl-2-oxopentanoate + L-Glutamate (R01090, EC 2.6.1.42). Catalysed by branched-chain amino acid aminotransferase: ilvE, dat.
  Butanoyl-CoA <=> Crotonoyl-CoA. Butanoyl-CoA + FAD <=> FADH2 + Crotonoyl-CoA (R01175, EC 1.3.3.6, 1.3.8.1, 1.3.8.7). Catalysed by acyl-CoA oxidase: DSM104299_02755; butyryl-CoA dehydrogenase: acdA_1 (DSM104299_01404), bcd_3 (DSM104299_05634); acyl-CoA dehydrogenase: DSM104299_00100, bbsG_1 (DSM104299_00470), acrC_1 (DSM104299_00703), bbsG_2 (DSM104299_00898), bcd_1 (DSM104299_01550), acdA_4 (DSM104299_04639), mmgC_10 (DSM104299_04763), bbsG_3 (DSM104299_04941).
  alpha-D-Glucose <=> beta-D-Glucose (R01602, EC 5.1.3.3). Catalysed by aldose 1-epimerase: DSM104299_04704, DSM104299_05024.
  beta-D-Glucose <=> beta-D-Glucose 6-phosphate. ATP + beta-D-Glucose <=> ADP + beta-D-Glucose 6-phosphate (R01600, EC 2.7.1.2). Catalysed by glucokinase: glkA, nagK, mak.
  Apo-[acyl-carrier protein] <=> Acyl-carrier protein. CoA + Apo-[acyl-carrier protein] <=> Adenosine 3',5'-bisphosphate + Acyl-carrier protein (R01625, EC 2.7.8.7). Catalysed by holo-[acyl-carrier protein] synthase: acpS_1 (DSM104299_00102), acpS_2 (DSM104299_04321).
  alpha-D-Glucose <=> alpha-D-Glucose 6-phosphate. ATP + alpha-D-Glucose <=> ADP + alpha-D-Glucose 6-phosphate (R01786, EC 2.7.1.2). Catalysed by glucokinase: glkA, nagK, mak.
  (S)-3-Hydroxybutanoyl-CoA <=> Acetoacetyl-CoA. (S)-3-Hydroxybutanoyl-CoA + NAD+ <=> Acetoacetyl-CoA + NADH + H+ (R01975, EC 1.1.1.35). Catalysed by 3-hydroxyacyl-CoA dehydrogenase / enoyl-CoA hydratase / 3-hydroxybutyryl-CoA epimerase: fadJ (DSM104299_00844).
  N-Acetylornithine <=> N-Acetyl-L-glutamate 5-semialdehyde. N-Acetylornithine + 2-Oxoglutarate <=> N-Acetyl-L-glutamate 5-semialdehyde + L-Glutamate (R02283, EC 2.6.1.11). Catalysed by acetylornithine/N-succinyldiaminopimelate aminotransferase: argD (DSM104299_02548).
  Bilirubin beta-diglucuronide <=> D-Urobilinogen. Bilirubin beta-diglucuronide + 2 H2O + 3 Reduced acceptor <=> D-Urobilinogen + 2 D-Glucuronate + 3 Acceptor (R04979, EC 3.2.1.31). Catalysed by beta-glucuronidase: DSM104299_05690.
  Prunasin <=> Mandelonitrile. Prunasin + H2O <=> Mandelonitrile + D-Glucose (R02558, EC 3.2.1.21). Catalysed by beta-glucosidase: DSM104299_03144, DSM104299_03305; beta-glucosidase: bglA.
  Long-chain acyl-CoA <=> Long-chain alcohol. Long-chain acyl-CoA + 2 NADPH + 2 H+ <=> Long-chain alcohol + 2 NADP+ + CoA (R10104, EC 1.2.1.84). Catalysed by alcohol-forming fatty acyl-CoA reductase: DSM104299_01574; alcohol-forming fatty acyl-CoA reductase: DSM104299_02782.
  Long-chain alcohol <=> Wax ester. Long-chain acyl-CoA + Long-chain alcohol <=> CoA + Wax ester (R13459, EC 2.3.1.75). Catalysed by wax synthase / diacylglycerol O-acyltransferase: DSM104299_02704, DSM104299_02752, DSM104299_04388, tgs1.
  (R,R)-Butane-2,3-diol <=> (R)-Acetoin. (R,R)-Butane-2,3-diol + NAD+ <=> (R)-Acetoin + NADH + H+ (R02946, EC 1.1.1.4). Catalysed by (R,R)-butanediol dehydrogenase / meso-butanediol dehydrogenase / diacetyl reductase: DSM104299_00415.
  Prunasin <=> Amygdalin. Prunasin + D-Glucose <=> Amygdalin + H2O (R02985, EC 3.2.1.21). Catalysed by beta-glucosidase: DSM104299_03144, DSM104299_03305; beta-glucosidase: bglA.
  (S)-3-Hydroxybutanoyl-CoA <=> Crotonoyl-CoA. (S)-3-Hydroxybutanoyl-CoA <=> Crotonoyl-CoA + H2O (R03026, EC 4.2.1.17). Catalysed by 3-hydroxyacyl-CoA dehydrogenase / enoyl-CoA hydratase / 3-hydroxybutyryl-CoA epimerase: fadJ.
  (S)-2-Methylbutanoyl-CoA <=> 2-Methylbut-2-enoyl-CoA. (S)-2-Methylbutanoyl-CoA + Acceptor <=> 2-Methylbut-2-enoyl-CoA + Reduced acceptor (R03172, EC 1.3.8.1, 1.3.8.5, 1.3.8.7). Catalysed by butyryl-CoA dehydrogenase: acdA_1, bcd_3; acyl-CoA dehydrogenase: DSM104299_00100, bbsG_1, acrC_1, bbsG_2, bcd_1, acdA_4, mmgC_10, bbsG_3; short-chain 2-methylacyl-CoA dehydrogenase: bcd_2 (DSM104299_03850).
  5-Phosphoribosylamine <=> 5'-Phosphoribosylglycinamide. ATP + 5-Phosphoribosylamine + Glycine <=> ADP + Orthophosphate + 5'-Phosphoribosylglycinamide (R04144, EC 6.3.4.13). Catalysed by phosphoribosylamine---glycine ligase: purD (DSM104299_00369).
  5'-Phosphoribosylglycinamide <=> 5'-Phosphoribosyl-N-formylglycinamide. 10-Formyltetrahydrofolate + 5'-Phosphoribosylglycinamide <=> Tetrahydrofolate + 5'-Phosphoribosyl-N-formylglycinamide (R04325, EC 2.1.2.2). Catalysed by phosphoribosylglycinamide formyltransferase 1: purN (DSM104299_00383).
  5'-Phosphoribosyl-N-formylglycinamide <=> 2-(Formamido)-N1-(5'-phosphoribosyl)acetamidine. ATP + 5'-Phosphoribosyl-N-formylglycinamide + L-Glutamine + H2O <=> ADP + Orthophosphate + 2-(Formamido)-N1-(5'-phosphoribosyl)acetamidine + L-Glutamate (R04463, EC 6.3.5.3). Catalysed by phosphoribosylformylglycinamidine synthase subunit PurS: purS (DSM104299_00375); phosphoribosylformylglycinamidine synthase subunit PurQ / glutaminase: purQ; phosphoribosylformylglycinamidine synthase subunit PurL: purL (DSM104299_00377).
  2-(Formamido)-N1-(5'-phosphoribosyl)acetamidine <=> Aminoimidazole ribotide. ATP + 2-(Formamido)-N1-(5'-phosphoribosyl)acetamidine <=> ADP + Orthophosphate + Aminoimidazole ribotide (R04208, EC 6.3.3.1). Catalysed by phosphoribosylformylglycinamidine cyclo-ligase: purM (DSM104299_00078).
  5-Carboxyamino-1-(5-phospho-D-ribosyl)imidazole <=> 1-(5-Phospho-D-ribosyl)-5-amino-4-imidazolecarboxylate (R07405, EC 5.4.99.18). Catalysed by 5-(carboxyamino)imidazole ribonucleotide mutase: purE (DSM104299_00370).
  1-(5-Phospho-D-ribosyl)-5-amino-4-imidazolecarboxylate <=> 1-(5'-Phosphoribosyl)-5-amino-4-(N-succinocarboxamide)-imidazole. ATP + 1-(5-Phospho-D-ribosyl)-5-amino-4-imidazolecarboxylate + L-Aspartate <=> ADP + Orthophosphate + 1-(5'-Phosphoribosyl)-5-amino-4-(N-succinocarboxamide)-imidazole (R04591, EC 6.3.2.6). Catalysed by phosphoribosylaminoimidazole-succinocarboxamide synthase: purC (DSM104299_00374).
  1-(5'-Phosphoribosyl)-5-amino-4-(N-succinocarboxamide)-imidazole <=> 1-(5'-Phosphoribosyl)-5-amino-4-imidazolecarboxamide. 1-(5'-Phosphoribosyl)-5-amino-4-(N-succinocarboxamide)-imidazole <=> Fumarate + 1-(5'-Phosphoribosyl)-5-amino-4-imidazolecarboxamide (R04559, EC 4.3.2.2). Catalysed by adenylosuccinate lyase: purB (DSM104299_00371).
  1-(5'-Phosphoribosyl)-5-amino-4-imidazolecarboxamide <=> 1-(5'-Phosphoribosyl)-5-formamido-4-imidazolecarboxamide. 10-Formyltetrahydrofolate + 1-(5'-Phosphoribosyl)-5-amino-4-imidazolecarboxamide <=> Tetrahydrofolate + 1-(5'-Phosphoribosyl)-5-formamido-4-imidazolecarboxamide (R04560, EC 2.1.2.3). Catalysed by phosphoribosylaminoimidazolecarboxamide formyltransferase / IMP cyclohydrolase: purH.
  (2S,3S)-3-Hydroxy-2-methylbutanoyl-CoA <=> 2-Methylacetoacetyl-CoA. (2S,3S)-3-Hydroxy-2-methylbutanoyl-CoA + NAD+ <=> 2-Methylacetoacetyl-CoA + NADH + H+ (R04203, EC 1.1.1.35). Catalysed by 3-hydroxyacyl-CoA dehydrogenase / enoyl-CoA hydratase / 3-hydroxybutyryl-CoA epimerase: fadJ.
  (2S,3S)-3-Hydroxy-2-methylbutanoyl-CoA <=> 2-Methylbut-2-enoyl-CoA. (2S,3S)-3-Hydroxy-2-methylbutanoyl-CoA <=> 2-Methylbut-2-enoyl-CoA + H2O (R04204, EC 4.2.1.17). Catalysed by 3-hydroxyacyl-CoA dehydrogenase / enoyl-CoA hydratase / 3-hydroxybutyryl-CoA epimerase: fadJ.
  2-Octaprenyl-6-methoxy-1,4-benzoquinone <=> 2-Octaprenyl-3-methyl-6-methoxy-1,4-benzoquinone. 2-Octaprenyl-6-methoxy-1,4-benzoquinone + S-Adenosyl-L-methionine <=> 2-Octaprenyl-3-methyl-6-methoxy-1,4-benzoquinone + S-Adenosyl-L-homocysteine (R04990). Catalysed by demethylmenaquinone methyltransferase / 2-methoxy-6-polyprenyl-1,4-benzoquinol methylase: menG_1, menG_2.
  meso-2,3-Butanediol <=> (S)-Acetoin. meso-2,3-Butanediol + NAD+ <=> (S)-Acetoin + NADH + H+ (R10504, EC 1.1.1.-). Catalysed by (R,R)-butanediol dehydrogenase / meso-butanediol dehydrogenase / diacetyl reductase: DSM104299_00415.
  Very-long-chain acyl-CoA <=> Very-long-chain alpha-carboxyacyl-CoA. ATP + Very-long-chain acyl-CoA + HCO3- <=> ADP + Orthophosphate + Very-long-chain alpha-carboxyacyl-CoA (R13256, EC 6.4.1.-). Catalysed by acetyl-CoA/propionyl-CoA/long-chain acyl-CoA carboxylase, biotin carboxylase, biotin carboxyl carrier protein: carB_2, carB_3.
  Links Very-long-chain acyl-[acyl-carrier protein] and Very-long-chain trans-2-enoyl-[acyl-carrier protein]. Very-long-chain acyl-[acyl-carrier protein] + NAD+ <=> Very-long-chain trans-2-enoyl-[acyl-carrier protein] + NADH + H+ (R13265, EC 1.3.1.118). Catalysed by meromycolic acid enoyl-[acyl-carrier protein] reductase: inhA_2.
  UDP-glucose <=> D-Glucose 1-phosphate. UTP + D-Glucose 1-phosphate <=> Diphosphate + UDP-glucose (R00289, EC 2.7.7.9). Catalysed by UTP--glucose-1-phosphate uridylyltransferase: DSM104299_01470, DSM104299_03319.
  D-Fructose <=> D-Fructose 6-phosphate. ATP + D-Fructose <=> ADP + D-Fructose 6-phosphate (R00760, EC 2.7.1.4). Catalysed by fructokinase: pfkB (DSM104299_00345), scrK_2 (DSM104299_03720).
  Sucrose <=> D-Fructose. Sucrose + H2O <=> D-Fructose + D-Glucose (R00801, EC 3.2.1.20). Catalysed by alpha-glucosidase: malL_1 (DSM104299_00504), malL_2 (DSM104299_02173), malL_3 (DSM104299_02603).
  UDP-glucose <=> alpha,alpha'-Trehalose 6-phosphate. UDP-glucose + alpha-D-Glucose 6-phosphate <=> UDP + alpha,alpha'-Trehalose 6-phosphate (R02737, EC 2.4.1.15). Catalysed by trehalose 6-phosphate synthase: vldE (DSM104299_05801).
  alpha,alpha'-Trehalose 6-phosphate <=> alpha,alpha-Trehalose. alpha,alpha'-Trehalose 6-phosphate + H2O <=> alpha,alpha-Trehalose + Orthophosphate (R02778, EC 3.1.3.12). Catalysed by trehalose 6-phosphate phosphatase: DSM104299_05661.
  Prephytoene diphosphate <=> all-trans-Phytoene + Diphosphate (R07270, EC 2.5.1.32). Catalysed by 15-cis-phytoene synthase: DSM104299_03544.
  Enzyme N6-(dihydrolipoyl)lysine + NAD+ <=> Enzyme N6-(lipoyl)lysine + NADH + H+ (R07618, EC 1.8.1.4). Catalysed by dihydrolipoyl dehydrogenase: lpdC_1, lpd_1, DSM104299_00910, lpdC_2.
  Long-chain acyl-[acyl-carrier protein] + NAD+ <=> Long-chain trans-2-enoyl-[acyl-carrier protein] + NADH + H+ (R13261, EC 1.3.1.118). Catalysed by meromycolic acid enoyl-[acyl-carrier protein] reductase: inhA_2.

## Other genes on the map
  ppdK_1 (DSM104299_00474): Pyruvate, phosphate dikinase [K01006; EC 2.7.9.1]
  ppdK_2 (DSM104299_03069): Pyruvate, phosphate dikinase [K01006; EC 2.7.9.1]
  plsX (DSM104299_02457): Phosphate acyltransferase [K03621; EC 2.3.1.274]

## Modules complete in this genome
  Valine/isoleucine biosynthesis, pyruvate => valine / 2-oxobutanoate => isoleucine (M00019)
  Cysteine biosynthesis, serine => cysteine (M00021)
  C10-C20 isoprenoid biosynthesis, bacteria (M00364)
  Histidine biosynthesis, PRPP => histidine (M00026)
  Pantothenate biosynthesis, valine/L-aspartate => pantothenate (M00119)
  Threonine biosynthesis, aspartate => homoserine => threonine (M00018)
  C5 isoprenoid biosynthesis, non-mevalonate pathway (M00096)
  Leucine biosynthesis, 2-oxoisovalerate => 2-oxoisocaproate (M00432)
  dTDP-L-Rha biosynthesis, Glc-1P => dTDP-L-Rha (M00793)
